# De Novo Triacylglycerol Biosynthesis TG(22:0/22:5(4Z,7Z,10Z,13Z,16Z)/22:6(4Z,7Z,10Z,13Z,16Z,19Z)) (SMP0068271, PW069281)

Organism: Mus musculus
Category: Metabolic

## Summary
A triglyceride (TG, triacylglycerol, TAG, or triacylglyceride) is an ester derived from glycerol and three fatty acids. Triglycerides are the main constituents of body fat in humans and other animals, as well as vegetable fat. They are also present in the blood to enable the bidirectional transference of adipose fat and blood glucose from the liver, and are a major component of human skin oils (Wikipedia). De novo biosynthesis of triglycerides is also known as the phosphatidic acid pathway, and it is mainly associated with the liver and adipose tissue. All membrane-localized enzymes are coloured dark green in the image. First, dihydroxyacetone phosphate (or glycerone phosphate) from glycolysis is used by the cytosolic enzyme glycerol-3-phosphate dehydrogenase [NAD(+)] to synthesize sn-glycerol 3-phosphate. Second, the mitochondrial outer membrane enzyme glycerol-3-phosphate acyltransferase esterifies an acyl-group to the sn-1 position of sn-glycerol 3-phosphate to form 1-acyl-sn-glycerol 3-phosphate (lysophosphatidic acid or LPA). The next three steps are localized to the endoplasmic reticulum membrane. The enzyme 1-acyl-sn-glycerol-3-phosphate acyltransferase converts LPA into phosphatidic acid (1,2-diacyl-sn-glycerol 3-phosphate) by esterifying an acyl-group to the sn-2 position of the glycerol backbone. Next, magnesium-dependent phosphatidate phosphatase catalyzes the conversion of phosphatidic acid into diacylglycerol. Last, the enzyme diacylglycerol O-acyltransferase synthesizes triacylglycerol from diacylglycerol and a fatty acyl-CoA.

## Proteins
Diacylglycerol O-acyltransferase 1 (Dgat1, Q9Z2A7); Glycerol-3-phosphate acyltransferase 1, mitochondrial (Gpam, Q61586); Phosphatidate phosphatase LPIN1 (Lpin1, Q91ZP3); 1-acyl-sn-glycerol-3-phosphate acyltransferase beta (Agpat2, Q8K3K7); Glycerol-3-phosphate dehydrogenase [NAD(+)], cytoplasmic (Gpd1, P13707)

## Metabolites
Coenzyme A; DG(22:0/22:5(4Z,7Z,10Z,13Z,16Z)/0:0); Dihydroxyacetone phosphate; Docosahexaenoyl-CoA; Docosanoyl-CoA; Glycerol 3-phosphate; Hydrogen Ion; LPA(22:0/0:0); NAD; NADH; Osbondoyl-CoA; PA(22:0/22:5(4Z,7Z,10Z,13Z,16Z)); Phosphate; TG(22:0/22:5(4Z,7Z,10Z,13Z,16Z)/22:6(4Z,7Z,10Z,13Z,16Z,19Z)); Water

## Reactions
1. NADH + Dihydroxyacetone phosphate + Hydrogen Ion => NAD + Glycerol 3-phosphate; enzyme: Glycerol-3-phosphate dehydrogenase [NAD(+)], cytoplasmic (Gpd1)
2. Docosanoyl-CoA + Glycerol 3-phosphate => Coenzyme A + LPA(22:0/0:0); enzyme: Glycerol-3-phosphate acyltransferase 1, mitochondrial (Gpam)
3. Transport: LPA(22:0/0:0) [Mitochondrial Outer Membrane] => LPA(22:0/0:0) [Endoplasmic Reticulum Membrane]
4. Osbondoyl-CoA + LPA(22:0/0:0) => Coenzyme A + PA(22:0/22:5(4Z,7Z,10Z,13Z,16Z)); enzyme: 1-acyl-sn-glycerol-3-phosphate acyltransferase beta (Agpat2)
5. Water + PA(22:0/22:5(4Z,7Z,10Z,13Z,16Z)) => DG(22:0/22:5(4Z,7Z,10Z,13Z,16Z)/0:0) + Phosphate; enzyme: Phosphatidate phosphatase LPIN1 (Lpin1)
6. DG(22:0/22:5(4Z,7Z,10Z,13Z,16Z)/0:0) + Docosahexaenoyl-CoA => Coenzyme A + TG(22:0/22:5(4Z,7Z,10Z,13Z,16Z)/22:6(4Z,7Z,10Z,13Z,16Z,19Z)); enzyme: Diacylglycerol O-acyltransferase 1 (Dgat1)

## Linked pathways
Glycolysis via Dihydroxyacetone phosphate